Sulfur metabolism in Clostridium perfringens C str JGS1495
Subsystem of AGORA2 Clostridium perfringens C str JGS1495, a genome-scale metabolic model of Clostridium perfringens C str JGS1495, version 2.01. It holds 6 reactions and 14 genes.

1. S-Alkyl-L-cysteine S-oxide alkyl-sulfenate-lyase (ACOASL)
   S-Alkyl-L-cysteine S-oxide ⇌ 2-aminoacrylic acid + Alkyl sulfenate  (cytosol)
   Genes: WP_003452605.1

2. thiol-containing-reductant:hydroperoxide oxidoreductase (H2O2OR)
   2 Aryl thiol + Hydroperoxide ⇌ Water + alcohol + Oxidized thiol-containing reductant (R-S-S-R)  (cytosol)
   Genes: WP_003453100.1 or I6G60_RS15135

3. 2-mercaptoethanesulfonate,acetoacetate:NADP+ oxidoreductase (MESAAOR)
   Acetoacetate + Coenzyme M + Nicotinamide adenine dinucleotide phosphate ⇌ Carbon dioxide + Nicotinamide adenine dinucleotide phosphate - reduced + 2-(2-Oxopropylthio)ethanesulfonate  (cytosol)
   Genes: trxB

4. Thioredoxin reductase (EC 1.8.1.9) (TRDRr)
   proton + Nicotinamide adenine dinucleotide phosphate - reduced + Oxidized thioredoxin ⇌ Nicotinamide adenine dinucleotide phosphate + Reduced thioredoxin  (cytosol)
   Genes: CPC_RS10595 or WP_003454464.1 or CPC_RS15555 or WP_003452911.1

5. Thiosulfate thiol sulfurtransferase (TSULST)
   2 Reduced glutathione + thiosulfate(2-) ⇌ Oxidized glutathione + Hydrogen sulfide + Sulfite  (cytosol)
   Genes: WP_004456118.1 or CPC_RS16425 or CPC_RS09000 or CPC_RS07190 or WP_003451017.1

6. Sulfite reductase (ferredoxin) (FXXRDO), EC 1.8.7.1
   3 Oxidized ferredoxin + 3 Water + Hydrogen sulfide ⇌ 3 Reduced ferredoxin + 2 proton + Sulfite  (cytosol)
   Genes: CPC_RS04870